KBase model GCF_000218895.1: Lysine biosynthesis
Organism: Runella slithyformis DSM 19594
9 reactions and 7 genes.
The model file names no subsystems; reactions are grouped by the subsystem or pathway that their identifiers have in BiGG, VMH, KEGG or MetaCyc, so a group may be only a fragment of its pathway.

1. N6-Acetyl-LL-2,6-diaminoheptanedioate amidohydrolase (rxn01972_c0), EC 3.5.1.47
   H2O + N-acetyl-LL-2,6-diaminopimelate <=> Acetate + LL-2,6-Diaminopimelate  (cytosol)
   Genes: RUNSL_RS27375 and RUNSL_RS03610

2. LL-2,6-Diaminoheptanedioate 2-epimerase (rxn01974_c0), EC 5.1.1.7
   LL-2,6-Diaminopimelate <=> meso-2,6-Diaminopimelate  (cytosol)
   Genes: RUNSL_RS26550

3. UDP-N-acetylmuramoyl-L-alanyl-D-glutamate:(L)-meso-2,6-diaminoheptanedioate gamma-ligase (ADP-forming) (rxn02011_c0), EC 6.3.2.13
   ATP + meso-2,6-Diaminopimelate + UDP-N-acetylmuramoyl-L-alanyl-D-glutamate => ADP + Phosphate + H+ + UDP-N-acetylmuramoyl-L-alanyl-D-gamma-glutamyl-meso-2-6-diaminopimelate  (cytosol)
   Genes: RUNSL_RS05080

4. UDP-N-acetylmuramoyl-L-alanyl-D-glutamyl-meso-2,6-diaminoheptanedioate:D-alanyl-D-alanine ligase(ADP-forming) (rxn03164_c0), EC 6.3.2.10, 6.3.2.15
   ATP + Ala-Ala + UDP-N-acetylmuramoyl-L-alanyl-D-gamma-glutamyl-meso-2-6-diaminopimelate => ADP + Phosphate + H+ + UDP-N-acetylmuramoyl-L-alanyl-D-glutamyl-6-carboxy-L-lysyl-D-alanyl- D-alanine  (cytosol)

5. meso-2,6-diaminoheptanedioate carboxy-lyase (L-lysine-forming) (rxn00313_c0), EC 4.1.1.20
   H+ + meso-2,6-Diaminopimelate => CO2 + L-Lysine  (cytosol)
   Genes: RUNSL_RS27280

6. rxn03012 (rxn03012_c0), EC 3.5.99.-
   L-2-Amino-6-oxopimelate => H2O + H+ + tetrahydrodipicolinate  (cytosol)

7. N-Succinyl-L-2,6-diaminoheptanedioate:2-oxoglutarate amino-transferase (rxn03087_c0), EC 2.6.1.17
   2-Oxoglutarate + N-Succinyl-L-2,6-diaminopimelate <=> L-Glutamate + N-Succinyl-L-2-amino-6-oxopimelate  (cytosol)
   Genes: RUNSL_RS03305

8. Succinyl-CoA:2,3,4,5-tetrahydropyridine-2,6-dicarboxylate N-succinyltransferase (rxn03031_c0), EC 2.3.1.117
   CoA + N-Succinyl-L-2-amino-6-oxopimelate => H2O + Succinyl-CoA + tetrahydrodipicolinate  (cytosol)
   Genes: RUNSL_RS22435

9. 2,3,4,5-Tetrahydrodipicolinate:NADP+ oxidoreductase (rxn02929_c0), EC 1.3.1.26
   NADPH + H+ + Dihydrodipicolinate => NADP + tetrahydrodipicolinate  (cytosol)